Phenylobacterium-zucineum (paromita98/RECONSTRUCTION-OF-GENOME-SCALE-METABOLIC-MODEL): PWY1ZNC-1
Organism: Phenylobacterium zucineum
7 reactions and 2 genes.

1. ATP:sulfate adenylyltransferase, EC 2.7.7.4
   ATP + Sulfate ⇌ PPi + APS  (cytosol)
   Genes: NC_011144_1_2565279_2566178 and NC_011144_1_2566181_2568061

2. ATP:adenylylsulfate 3'-phosphotransferase, EC 2.7.1.25
   ATP + APS → H+ + ADP + 3-phosphoadenylylsulfate  (cytosol)
   Genes: NC_011144_1_2566181_2568061

3. adenosine 3',5'-bisphosphate,sulfite:oxidized-thioredoxin oxidoreductase (3'-phosphoadenosine-5'-phosphosulfate -forming), EC 1.8.4.8
   3-phosphoadenylylsulfate + trdrd → H+ + Adenosine 3-5-bisphosphate + Sulfite + trdox  (cytosol)

4. sulphite reductase, EC 1.8.7.1
   6 H+ + Sulfite + 6 Reducedferredoxin → 3 H2O + H2S + 6 Oxidizedferredoxin  (cytosol)

5. phosphoadenylyl-sulfate reductase (glutaredoxin), EC 1.8.4.8
   3-phosphoadenylylsulfate + glutaredoxin (reduced) → H+ + Adenosine 3-5-bisphosphate + Sulfite + glutaredoxin (oxidized)  (cytosol)

6. ATP:selenate adenylyltransferase, EC 2.7.7.4
   ATP + Selenate → H+ + PPi + Adenylylselenate  (cytosol)
   Genes: NC_011144_1_2565279_2566178 and NC_011144_1_2566181_2568061

7. ATP:adenylylsulfate 3'-phosphotransferase, EC 2.7.1.25
   ATP + Adenylylselenate → H+ + ADP + 3'-Phosphoadenylylselenate  (cytosol)
   Genes: NC_011144_1_2566181_2568061